Reactions with no subsystem in Acidothermus cellulolyticus (strain ATCC 43068 / 11B) (part 4 of 5)
Subsystem of Path2Models BMID000000141037, a genome-scale metabolic model of Acidothermus cellulolyticus (strain ATCC 43068 / 11B). It holds 681 reactions and 366 genes.

- H(+) + NADPH + a trans dodec-2-enoyl-[acp] <-> NADP(+) + a dodecanoyl-[acp] in the intracellular. MNXR23876_i (EC 1.3.1.39), no gene assigned.
- H(+) + NADH(2-) + a trans dodec-2-enoyl-[acp] <-> a dodecanoyl-[acp] + NAD(+) in the intracellular. MNXR23952_i (EC 1.3.1.9), no gene assigned.
- H(+) + NADH(2-) + a trans-Δ2-decenoyl-[acp] <-> a decanoyl-[acp] + NAD(+) in the intracellular. MNXR23951_i (EC 1.3.1.9), no gene assigned.
- H(+) + NADPH + a trans-Δ2-decenoyl-[acp] <-> NADP(+) + a decanoyl-[acp] in the intracellular. MNXR23872_i (EC 1.3.1.39), no gene assigned.
- H(+) + NADPH + a trans oct-2-enoyl-[acp] <-> NADP(+) + an octanoyl-[acp] in the intracellular. MNXR23869_i (EC 1.3.1.39), no gene assigned.
- H(+) + NADH(2-) + a trans oct-2-enoyl-[acp] <-> an octanoyl-[acp] + NAD(+) in the intracellular. MNXR23950_i (EC 1.3.1.9), no gene assigned.
- H(+) + NADH(2-) + ketone <-> a secondary alcohol + NAD(+) in the intracellular. Secondary_alcohol:NAD+ oxidoreductase (EC 1.1.1.1, 1.1.1.-), encoded by MetaCyc_GIXW_144_MONOMER or MetaCyc_GIXW_192_MONOMER or MetaCyc_GIXW_441_MONOMER or MetaCyc_GIXW_597_MONOMER or MetaCyc_GIXW_1507_MONOMER or MetaCyc_GIXW_1720_MONOMER or MetaCyc_GIXW_2156_MONOMER. KEGG R00624.
- H(+) + NADH(2-) + 3-methoxy-4-hydroxyphenylglycolaldehyde <-> 3-methoxy-4-hydroxyphenylglycol + NAD(+) in the intracellular. MNXR21100_i (EC 1.1.1.1), encoded by MetaCyc_GIXW_144_MONOMER or MetaCyc_GIXW_192_MONOMER or MetaCyc_GIXW_441_MONOMER or MetaCyc_GIXW_597_MONOMER or MetaCyc_GIXW_1507_MONOMER or MetaCyc_GIXW_1720_MONOMER or MetaCyc_GIXW_2156_MONOMER.
- H(+) + NADH(2-) + a trans hex-2-enoyl-[acp] <-> a hexanoyl-[acp] + NAD(+) in the intracellular. MNXR23949_i (EC 1.3.1.9), no gene assigned.
- H(+) + NADPH + a trans hex-2-enoyl-[acp] <-> NADP(+) + a hexanoyl-[acp] in the intracellular. MNXR23866_i (EC 1.3.1.39), no gene assigned.
- H(+) + oxalatosuccinate(3-) + NADPH <-> D-threo-isocitrate(3-) + NADP(+) in the intracellular. MNXR5632_i (EC 1.1.1.-, 1.1.1.42), no gene assigned.
- H2O + cis-aconitate(3-) <-> D-threo-isocitrate(3-) in the intracellular. MNXR444_i (EC 4.2.1.3), encoded by MetaCyc_GIXW_1428_MONOMER.
- citrate <-> D-threo-isocitrate(3-) in the intracellular. RXN-14047, encoded by MetaCyc_GIXW_1428_MONOMER.
- H(+) + NADPH + a crotonyl-[acp] <-> NADP(+) + a butyryl-[acp] in the intracellular. MNXR23862_i (EC 1.3.1.39), no gene assigned.
- H(+) + NADH(2-) + a crotonyl-[acp] <-> a butyryl-[acp] + NAD(+) in the intracellular. MNXR23948_i (EC 1.3.1.9), no gene assigned.
- phytol + NAD(+) <-> phytenal: C20H38O + NADH(2-) + H(+) in the intracellular. RXN66-478, encoded by MetaCyc_GIXW_144_MONOMER or MetaCyc_GIXW_192_MONOMER or MetaCyc_GIXW_441_MONOMER or MetaCyc_GIXW_597_MONOMER or MetaCyc_GIXW_1507_MONOMER or MetaCyc_GIXW_1720_MONOMER or MetaCyc_GIXW_2156_MONOMER.
- H(+) + NADH(2-) + 3-methylbutanal <-> isoamylol + NAD(+) in the intracellular. 3-Methylbutanol:NAD(P) oxidoreductase (EC 1.1.1.1, 1.1.1.265), encoded by MetaCyc_GIXW_144_MONOMER or MetaCyc_GIXW_192_MONOMER or MetaCyc_GIXW_441_MONOMER or MetaCyc_GIXW_597_MONOMER or MetaCyc_GIXW_1507_MONOMER or MetaCyc_GIXW_1720_MONOMER or MetaCyc_GIXW_2156_MONOMER. KEGG R05685.
- H(+) + NADH(2-) + 3-indoleglycolaldehyde <-> NAD(+) + indole-3-glycol in the intracellular. MNXR22689_i (EC 1.1.1.1), encoded by MetaCyc_GIXW_144_MONOMER or MetaCyc_GIXW_192_MONOMER or MetaCyc_GIXW_441_MONOMER or MetaCyc_GIXW_597_MONOMER or MetaCyc_GIXW_1507_MONOMER or MetaCyc_GIXW_1720_MONOMER or MetaCyc_GIXW_2156_MONOMER.
- H(+) + NADH(2-) + a [2-oxoglutarate dehydrogenase E2 protein] N6-lipoyl-L-lysine <-> a [2-oxoglutarate dehydrogenase E2 protein] N6-dihydrolipoyl-L-lysine + NAD(+) in the intracellular. MNXR22917_i (EC 1.8.1.4), encoded by MetaCyc_GIXW_959_MONOMER.
- H(+) + NADH(2-) + a [lipoyl-carrier protein] N6-lipoyl-L-lysine <-> a [lipoyl-carrier protein] N6-dihydrolipoyl-L-lysine + NAD(+) in the intracellular. MNXR61473_i (EC 1.8.1.4), encoded by MetaCyc_GIXW_959_MONOMER.
- H(+) + NADPH + a trans-2,trans-4-dienoyl-CoA <-> a trans-2-enoyl-CoA + NADP(+) in the intracellular. MNXR22990_i (EC 1.3.1.34), encoded by MetaCyc_GIXW_1224_MONOMER.
- a cis-3-enoyl-CoA <-> a trans-2-enoyl-CoA in the intracellular. MNXR20332_i (EC 5.3.3.8), encoded by MetaCyc_GIXW_672_MONOMER.
- NADPH + a trans-2,trans-4-dienoyl-CoA <-> NADP(+) + a trans-3-enoyl-CoA in the intracellular. MNXR22202_i (EC 1.3.1.34), encoded by MetaCyc_GIXW_1224_MONOMER.
- H(+) + NADP(+) + a trans-3-enoyl-CoA <-> a 2-trans-4-cis-dienoyl-CoA + NADPH in the intracellular. MNXR22954_i (EC 1.3.1.34), encoded by MetaCyc_GIXW_1224_MONOMER.
- (4S)-4-hydroxy-2,3,4,5-tetrahydro-(2S)-dipicolinate + NADPH + H(+) <-> (S)-2,3,4,5-tetrahydrodipicolinate(2-) + NADP(+) + H2O in the intracellular. RXN-14014, encoded by MetaCyc_GIXW_1540_MONOMER.
- H(+) + trans-Δ2, cis-Δ4-decadienoyl-CoA + NADPH <-> NADP(+) + trans-dec-2-enoyl-CoA in the intracellular. MNXR20300_i (EC 1.3.1.34), encoded by MetaCyc_GIXW_1224_MONOMER.
- H2O + (S)-2,3,4,5-tetrahydrodipicolinate(2-) + succinyl-CoA <-> CoA + L-2-succinylamino-6-oxoheptanedioate(3-) in the intracellular. MNXR64196_i (EC 2.3.1.117), encoded by MetaCyc_GIXW_1885_MONOMER.
- S-adenosyl-L-homocysteine + cobalt-precorrin-5A <-> S-adenosyl-L-methionine + cobalt-precorrin-4 in the intracellular. MNXR37817_i (EC 2.1.1.133), encoded by MetaCyc_GIXW_1652_MONOMER.
- H(+) + S-adenosyl-L-methionine + cobalt-precorrin-3 <-> S-adenosyl-L-homocysteine + cobalt-precorrin-4 in the intracellular. MNXR37816_i (EC 2.1.1.131), encoded by MetaCyc_GIXW_1652_MONOMER.
- H(+) + S-adenosyl-L-homocysteine + cobalt-precorrin-3 <-> S-adenosyl-L-methionine + cobalt-precorrin-2 in the intracellular. MNXR37815_i (EC 2.1.1.151), no gene assigned.
- H(+) + S-adenosyl-L-homocysteine + tRNA containing 5-methylaminomethyl-2-thiouridylate <-> S-adenosyl-L-methionine + a tRNA containing 5-aminomethyl-2-thiouridine in the intracellular. S-adenosyl-L-methionine:tRNA 5-methylaminomethyl-2-thiouridine methyltransferase (EC 2.1.1.61), encoded by MetaCyc_GIXW_703_MONOMER. KEGG R00601.
- H(+) + biotin + 2 5'-deoxyadenosine + 2 L-methionine zwitterion + an unsulfurated sulfur acceptor <-> dethiobiotin(1-) + 2 S-adenosyl-L-methionine + S-sulfanyl-[acceptor] in the intracellular. MNXR49040_i (EC 2.8.1.6), encoded by MetaCyc_GIXW_1059_MONOMER.
- S-adenosyl-L-homocysteine + a methylated methyl acceptor <-> S-adenosyl-L-methionine + a demethylated methyl acceptor in the intracellular. MNXR49698_i (EC 2.1.1.-), no gene assigned.
- H(+) + menaquinol-10 + S-adenosyl-L-homocysteine <-> S-adenosyl-L-methionine + demethylmenaquinol-10 in the intracellular. MNXR23773_i (EC 2.1.1.163), encoded by MetaCyc_GIXW_273_MONOMER.
- H(+) + menaquinol-9 + S-adenosyl-L-homocysteine <-> S-adenosyl-L-methionine + demethylmenaquinol-9 in the intracellular. MNXR23702_i (EC 2.1.1.163), encoded by MetaCyc_GIXW_273_MONOMER.
- H(+) + menaquinol-11 + S-adenosyl-L-homocysteine <-> S-adenosyl-L-methionine + demethylmenaquinol-11 in the intracellular. MNXR23774_i (EC 2.1.1.163), encoded by MetaCyc_GIXW_273_MONOMER.
- H(+) + menaquinol-13 + S-adenosyl-L-homocysteine <-> S-adenosyl-L-methionine + demethylmenaquinol-13 in the intracellular. MNXR23778_i (EC 2.1.1.163), encoded by MetaCyc_GIXW_273_MONOMER.
- H(+) + menaquinol-12 + S-adenosyl-L-homocysteine <-> S-adenosyl-L-methionine + demethylmenaquinol-12 in the intracellular. MNXR23775_i (EC 2.1.1.163), encoded by MetaCyc_GIXW_273_MONOMER.
- H(+) + menaquinone-7 + S-adenosyl-L-homocysteine <-> demethylmenaquinone-7 + S-adenosyl-L-methionine in the intracellular. MNXR23690_i (EC 2.1.1.163), no gene assigned.
- H(+) + S-adenosyl-L-homocysteine + menaquinol-8 <-> S-adenosyl-L-methionine + 2-demethylmenaquinol-8 in the intracellular. MNXR710_i (EC 2.1.1.163), encoded by MetaCyc_GIXW_273_MONOMER.
- H(+) + S-adenosyl-L-homocysteine + menaquinol-6 <-> S-adenosyl-L-methionine + demethylmenaquinol-6 in the intracellular. MNXR23710_i (EC 2.1.1.163), encoded by MetaCyc_GIXW_273_MONOMER.
- H(+) + S-adenosyl-L-homocysteine + N1-methylguanine37 in tRNA <-> guanine37 in tRNA + S-adenosyl-L-methionine in the intracellular. MNXR57540_i (EC 2.1.1.228), encoded by MetaCyc_GIXW_1592_MONOMER.
- a 7-hydroxy-long-chain acyl-[acp]: + a reduced flavodoxin + dioxygen <-> a 7,8-dihydroxy-long-chain acyl-[acp]: + an oxidized flavodoxin + H2O in the intracellular. RXN-13836, no gene assigned.
- H2O + dATP + an oxidized flavodoxin <-> ATP + a reduced flavodoxin in the intracellular. MNXR24365_i, no gene assigned.
- H(+) + 2-iminoacetate + hydrogen peroxide <-> glycine + dioxygen in the intracellular. MNXR22261_i (EC 1.4.3.19), encoded by MetaCyc_GIXW_1013_MONOMER.
- 2 H(+) + 2 superoxide <-> hydrogen peroxide + dioxygen in the intracellular. superoxide:superoxide oxidoreductase (EC 1.15.1.1), encoded by MetaCyc_GIXW_579_MONOMER. KEGG R00275.
- ADP + phosphate + succinyl-CoA <-> CoA + succinate(2-) + ATP in the intracellular. MNXR64187_i (EC 6.2.1.5), encoded by MetaCyc_GIXW_392_MONOMER or MetaCyc_GIXW_393_MONOMER.
- acetoacetate + succinyl-CoA <-> succinate(2-) + acetoacetyl-CoA in the intracellular. MNXR64155_i (EC 2.8.3.5), no gene assigned.
- CoA + acetoacetyl-CoA <-> 2 acetyl-CoA(4-) in the intracellular. MNXR61851_i (EC 2.3.1.9), encoded by MetaCyc_GIXW_640_MONOMER or MetaCyc_GIXW_686_MONOMER.
- CoA + β-ketovaleryl-CoA <-> acetyl-CoA(4-) + propanoyl-CoA in the intracellular. MNXR62625_i (EC 2.3.1.9), encoded by MetaCyc_GIXW_640_MONOMER or MetaCyc_GIXW_686_MONOMER.
- H2O + oxaloacetate + propanoyl-CoA <-> H(+) + CoA + (2S,3S)-2-methylcitrate(3-) in the intracellular. MNXR61478_i (EC 2.3.3.5), encoded by MetaCyc_GIXW_1697_MONOMER.
- (Z)-but-2-ene-1,2,3-tricarboxylate + H2O <-> (2S,3S)-2-methylcitrate(3-) in the intracellular. MNXR33677_i (EC 4.2.1.79), encoded by MetaCyc_GIXW_1695_MONOMER.
- diphosphate(3-) + AMP + propanoyl-CoA <-> CoA + ATP + propionate in the intracellular. MNXR62077_i (EC 6.2.1.17), encoded by MetaCyc_GIXW_2029_MONOMER.
- H(+) + ADP + phosphate + (S)-methylmalonyl-CoA <-> ATP + bicarbonate + propanoyl-CoA in the intracellular. MNXR62080_i (EC 6.4.1.3), encoded by MetaCyc_GIXW_415_MONOMER or MetaCyc_GIXW_895_MONOMER.
- oxaloacetate + phosphate <-> bicarbonate + phosphoenolpyruvate in the intracellular. MNXR6776_i (EC 4.1.1.31), encoded by MetaCyc_GIXW_409_MONOMER.
- CoA + 2-methylacetoacetyl-CoA(4-) <-> acetyl-CoA(4-) + propanoyl-CoA in the intracellular. MNXR62028_i (EC 2.3.1.9), encoded by MetaCyc_GIXW_640_MONOMER or MetaCyc_GIXW_686_MONOMER.
- H2O + 3-[(3aS,4S,5R,7aS)-5-hydroxy-7a-methyl-1-oxo-octahydro-1H-inden-4-yl]-3-oxopropanoyl-CoA <-> H(+) + 3-[(3aS,4S,5R,7aS)-5-hydroxy-7a-methyl-1-oxo-octahydro-1H-indene-4-carboxylate + acetyl-CoA(4-) in the intracellular. MNXR22346_i (EC 3.1.2.-), no gene assigned.
- acetoacetate + acetyl-CoA(4-) <-> acetate + acetoacetyl-CoA in the intracellular. MNXR61850_i (EC 2.8.3.-), no gene assigned.
- acetoacetate + butanoyl-CoA <-> butyrate + acetoacetyl-CoA in the intracellular. MNXR61623_i (EC 2.8.3.9), no gene assigned.
- 2 H(+) + acetate + L-selenocysteine zwitterion <-> H(+) + O-acetyl-L-serine zwitterion + hydrogen selenide in the intracellular. O3-Acetyl-L-serine acetate-lyase (adding hydrogen sulfide) (EC 2.5.1.47), encoded by MetaCyc_GIXW_1727_MONOMER. KEGG R03601.
- (R)-methylmalonyl-CoA <-> succinyl-CoA in the intracellular. MNXR62033_i (EC 5.4.99.2), encoded by MetaCyc_GIXW_688_MONOMER.
- pyruvate + 2-Hydroxyethyl-ThPP <-> H(+) + 2-acetyllactate + Thiamine diphosphate in the intracellular. 2-Acetolactate pyruvate-lyase (carboxylating) (EC 2.2.1.6), encoded by Acel_0706 or Acel_0707. KEGG R03050, R04672.
- H2O + formyl-L-methionyl peptide <-> H(+) + formate + methionyl peptide in the intracellular. Formyl-L-methionyl peptide amidohydrolase (EC 3.5.1.88), encoded by MetaCyc_GIXW_1309_MONOMER. KEGG R05635.
- H2O + GTP <-> H(+) + diphosphate(3-) + 7,8-dihydro-D-neopterin 2',3'-cyclic phosphate(1-) + formate in the intracellular. MNXR20824_i (EC 3.5.4.n2), encoded by MetaCyc_GIXW_175_MONOMER or MetaCyc_GIXW_1685_MONOMER.
- H(+) + N(2)-formyl-N(1)-(5-phospho-D-ribosyl)glycinamide(2-) + ADP + phosphate <-> ATP + formate + N(1)-(5-phospho-D-ribosyl)glycinamide(1-) in the intracellular. glycinamide ribonucleotide transformylase (EC 2.1.2.-), no gene assigned. KEGG R06974.
- H2O + GTP <-> H(+) + formate + 7,8-dihydroneopterin 3'-triphosphate(4-) in the intracellular. GTP 7,8-8,9-dihydrolase (EC 3.5.4.16), encoded by MetaCyc_GIXW_175_MONOMER or MetaCyc_GIXW_1685_MONOMER or MetaCyc_GIXW_213_MONOMER or MetaCyc_GIXW_1704_MONOMER. KEGG R00424.
- 2 Geranylgeranyl diphosphate <-> 2 diphosphate(3-) + all-trans-phytoene in the intracellular. geranylgeranyl-diphosphate:geranylgeranyl-diphosphate geranylgeranyltransferase (EC 2.5.1.-, 2.5.1.99), encoded by MetaCyc_GIXW_1733_MONOMER or MetaCyc_GIXW_1734_MONOMER. KEGG R07916.
- 2 trans,trans,cis-Geranylgeranyl diphosphate <-> 2 diphosphate(3-) + 15-cis-phytoene in the intracellular. MNXR62927_i (EC 2.5.1.32), encoded by MetaCyc_GIXW_1733_MONOMER or MetaCyc_GIXW_1734_MONOMER.
- 2 diphosphate(3-) + c-di-GMP(2-) <-> 2 GTP in the intracellular. GTP:GTP guanylyltransferase (EC 2.7.7.65), encoded by MetaCyc_GIXW_102_MONOMER or MetaCyc_GIXW_633_MONOMER or MetaCyc_GIXW_842_MONOMER or MetaCyc_GIXW_955_MONOMER or MetaCyc_GIXW_1186_MONOMER or MetaCyc_GIXW_1454_MONOMER or MetaCyc_GIXW_1648_MONOMER or MetaCyc_GIXW_1701_MONOMER or MetaCyc_GIXW_1947_MONOMER. KEGG R08057.
- a biotinylated [BCCP monomer] + diphosphate(3-) + AMP <-> a [biotin-carboxyl-carrier protein monomer] + ATP + biotin in the intracellular. MNXR20176_i (EC 6.3.4.15), encoded by MetaCyc_GIXW_410_MONOMER.
- ATP + a tRNA precursor + 2 CTP(3-) <-> 3 diphosphate(3-) + a tRNA containing a 3' CCA end in the intracellular. MNXR24844_i (EC 2.7.7.72), encoded by MetaCyc_GIXW_2195_MONOMER.
- diphosphate(3-) + RNA <-> RNA + ribonucleoside triphosphate in the intracellular. MNXR14612_i (EC 2.7.7.48, 2.7.7.6), encoded by MetaCyc_GIXW_311_MONOMER or MetaCyc_GIXW_312_MONOMER or MetaCyc_GIXW_346_MONOMER or MetaCyc_GIXW_1322_MONOMER.
- RNA + ribonucleoside diphosphate <-> RNA + phosphate in the intracellular. MNXR17217_i (EC 2.7.7.56, 2.7.7.8), encoded by MetaCyc_GIXW_1724_MONOMER or MetaCyc_GIXW_1542_MONOMER.
- RNA + H2O <-> a 3' phosphooligonucleotide + nucleoside 3'-phosphate in the intracellular. MNXR61660_i (EC 3.1.27.1, 3.1.27.5), encoded by MetaCyc_GIXW_771_MONOMER.
- H(+) + ATP + ribonucleoside diphosphate <-> ribonucleoside triphosphate + ADP in the intracellular. ATP:nucleoside-diphosphate phosphotransferase (EC 2.7.4.6), encoded by MetaCyc_GIXW_763_MONOMER. KEGG R00331.
- H2O + ribonucleoside triphosphate <-> H(+) + diphosphate(3-) + a nucleoside monophosphate in the intracellular. MNXR36946_i (EC 3.6.1.19), encoded by MetaCyc_GIXW_1723_MONOMER or MetaCyc_GIXW_1952_MONOMER.
- H2O + a dinucleotide (nucleic acid) <-> 2 H(+) + 2 a nucleoside monophosphate in the intracellular. MNXR62054_i (EC 3.6.1.9), encoded by MetaCyc_GIXW_1452_MONOMER.
- a tRNA precursor with a 5' extension and a short 3' extension <-> a tRNA precursor with a 5' extension + a nucleoside monophosphate in the intracellular. MNXR38001_i (EC 3.1.13.5), encoded by MetaCyc_GIXW_1425_MONOMER.
- a tRNA precursor with a 5' extension and a long 3' trailer <-> a tRNA precursor with a 5' extension + a nucleoside monophosphate in the intracellular. MNXR37944_i (EC 3.1.13.1), no gene assigned.
- ribonucleoside diphosphate + a tRNA precursor with a 5' extension <-> a tRNA precursor with a 5' extension and a short 3' extension + phosphate in the intracellular. MNXR37999_i (EC 2.7.7.56), encoded by MetaCyc_GIXW_1724_MONOMER.
- a tRNA precursor with a 5' extension and a short 3' extension <-> a single-stranded RNA + a tRNA precursor with a short 3' extension in the intracellular. MNXR19665_i (EC 3.1.26.5), encoded by MetaCyc_GIXW_771_MONOMER or MetaCyc_GIXW_2216_MONOMER.
- RNase III mRNA processing substrate <-> RNase III processing product mRNA + 2 a single-stranded RNA in the intracellular. MNXR19663_i (EC 3.1.26.3), encoded by MetaCyc_GIXW_771_MONOMER or MetaCyc_GIXW_1608_MONOMER.
- RNase E degradation substrate mRNA <-> a single-stranded RNA in the intracellular. MNXR19661_i (EC 3.1.26.12), encoded by MetaCyc_GIXW_771_MONOMER.
- RNase E mRNA processing substrate <-> RNase E processing product mRNA + a single-stranded RNA in the intracellular. MNXR24321_i (EC 3.1.26.12), encoded by MetaCyc_GIXW_771_MONOMER.
- 5S rRNA + 2 a single-stranded RNA <-> 9S rRNA in the intracellular. MNXR24322_i (EC 3.1.26.12), encoded by MetaCyc_GIXW_771_MONOMER.
- a tRNA precursor with a 5' extension <-> a single-stranded RNA + an uncharged tRNA in the intracellular. MNXR24308_i (EC 3.1.26.5), encoded by MetaCyc_GIXW_771_MONOMER.
- RNase G degradation substrate mRNA <-> 2 a single-stranded RNA in the intracellular. MNXR24323_i (EC 3.1.26.12), encoded by MetaCyc_GIXW_771_MONOMER.
- a tRNA precursor with a short 3' extension <-> an uncharged tRNA + a nucleoside monophosphate in the intracellular. MNXR38002_i (EC 3.1.13.5), encoded by MetaCyc_GIXW_1425_MONOMER.
- ribonucleoside diphosphate + an uncharged tRNA <-> a tRNA precursor with a short 3' extension + phosphate in the intracellular. MNXR38000_i (EC 2.7.7.56), encoded by MetaCyc_GIXW_1724_MONOMER.
- H2O + oligonucleotide <-> a nucleoside monophosphate in the intracellular. MNXR61639_i (EC 3.1.13.3), encoded by MetaCyc_GIXW_1686_MONOMER.
- H2O + a RNA-DNA hybrid <-> DNA + a nucleoside monophosphate in the intracellular. MNXR61655_i (EC 3.1.26.4), encoded by MetaCyc_GIXW_1588_MONOMER.
- DNA <-> DNA + a nucleoside monophosphate in the intracellular. MNXR36846_i (EC 3.1.11.2), encoded by MetaCyc_GIXW_1503_MONOMER.
- a nucleoside monophosphate <-> RNase II degradation substrate mRNA in the intracellular. MNXR36848_i (EC 3.1.13.1), encoded by MetaCyc_GIXW_771_MONOMER.
- a tRNA precursor with a 5' extension and a long 3' trailer <-> a tRNA precursor with a 5' extension and a short 3' extension + a nucleoside monophosphate in the intracellular. MNXR37998_i (EC 3.1.13.1), encoded by MetaCyc_GIXW_771_MONOMER.
- a polycistronic tRNA precursor <-> a tRNA precursor with a 5' extension and a short 3' extension + a polycistronic tRNA precursor in the intracellular. MNXR24313_i (EC 3.1.26.12), encoded by MetaCyc_GIXW_771_MONOMER.
- a polycistronic tRNA precursor <-> a polycistronic tRNA precursor + a tRNA precursor with a 5' extension and a long 3' trailer in the intracellular. MNXR24306_i (EC 3.1.26.12), encoded by MetaCyc_GIXW_771_MONOMER.
- H2O + single-stranded DNA <-> a single-stranded oligodeoxyribonucleotide + a nucleoside monophosphate in the intracellular. MNXR61637_i (EC 3.1.11.6), encoded by MetaCyc_GIXW_1917_MONOMER or MetaCyc_GIXW_1916_MONOMER.
- DNA + 2,6-diamino-5-formamido-4-hydroxypyrimidine <-> a DNA containing ring-opened 7-methylguanine + H2O in the intracellular. MNXR36914_i (EC 3.2.2.23), encoded by MetaCyc_GIXW_1607_MONOMER.
- DNA + an alkylated nucleobase <-> an alkylated DNA + H2O in the intracellular. MNXR61738_i (EC 3.2.2.21), encoded by MetaCyc_GIXW_1285_MONOMER.
- 2'-deoxyribonucleoside triphosphate + DNA <-> diphosphate(3-) + DNA in the intracellular. Deoxynucleoside triphosphate:DNA deoxynucleotidyltransferase (EC 2.7.7.31, 2.7.7.49, 2.7.7.7), encoded by MetaCyc_GIXW_2_MONOMER or MetaCyc_GIXW_792_MONOMER or MetaCyc_GIXW_1019_MONOMER or MetaCyc_GIXW_1078_MONOMER or MetaCyc_GIXW_1113_MONOMER or MetaCyc_GIXW_1478_MONOMER or MetaCyc_GIXW_2015_MONOMER or MetaCyc_GIXW_2062_MONOMER. KEGG R00379.
- H(+) + diphosphate(3-) + GTP <-> H(+) + guanosine 3'-diphosphate 5'-triphosphate + H2O in the intracellular. MNXR63945_i (EC 3.1.7.2), encoded by MetaCyc_GIXW_1368_MONOMER.
- diphosphate(3-) + a uridylylated PII protein <-> a PII protein + UTP (3-) in the intracellular. MNXR24870_i (EC 2.7.7.59), encoded by MetaCyc_GIXW_1598_MONOMER.
- H(+) + canavaninosuccinate + diphosphate(3-) + AMP <-> O-ureidohomoserine + ATP + L-aspartate(1-) in the intracellular. MNXR20784_i (EC 6.3.4.5), encoded by MetaCyc_GIXW_1287_MONOMER.
- a carboxy-adenylated small subunit of molybdopterin synthase + diphosphate(3-) <-> a small subunit of molybdopterin synthase + ATP in the intracellular. MNXR21418_i (EC 2.7.7.80), no gene assigned.
- 2 a small subunit of molybdopterin synthase + molybdopterin(3-) <-> 2 a thiocarboxylated small subunit of molybdopterin synthase + precursor Z + H2O in the intracellular. MNXR63500_i (EC 2.8.1.12), encoded by MetaCyc_GIXW_484_MONOMER.
- a carboxy-adenylated small subunit of molybdopterin synthase + an [L-cysteine desulfurase]-S-sulfanyl-L-cysteine <-> a thiocarboxylated small subunit of molybdopterin synthase + AMP + an L-cysteine desulfurase in the intracellular. MNXR22178_i (EC 2.8.1.11), no gene assigned.
- L-cysteine zwitterion + an L-cysteine desulfurase <-> L-alanine zwitterion + an [L-cysteine desulfurase]-S-sulfanyl-L-cysteine in the intracellular. MNXR24160_i (EC 2.8.1.7), no gene assigned.
- AMP + an L-cysteine desulfurase + a thiocarboxy-adenylated-[ThiS-Protein] <-> an [L-cysteine desulfurase]-S-sulfanyl-L-cysteine + a carboxy-adenylated-[ThiS sulfur-carrier protein] in the intracellular. MNXR22265_i, no gene assigned.
- a ThiI sulfur-carrier protein + AMP + a thiocarboxy-adenylated-[ThiS-Protein] <-> a [ThiI sulfur-carrier protein]-S-sulfanylcysteine + a carboxy-adenylated-[ThiS sulfur-carrier protein] in the intracellular. MNXR24016_i, no gene assigned.
- L-cysteine zwitterion + a [ThiI sulfur-carrier protein]-L-cysteine <-> a [ThiI sulfur-carrier protein]-S-sulfanylcysteine + L-alanine zwitterion in the intracellular. MNXR49832_i (EC 2.8.1.7), encoded by MetaCyc_GIXW_702_MONOMER.
- diphosphate(3-) + precursor Z <-> GTP in the intracellular. MNXR9544_i (EC 4.1.99.18), encoded by MetaCyc_GIXW_1685_MONOMER.
- Dimethylallyl diphosphate + polynucleotide <-> diphosphate(3-) + a tRNA containing N6-dimethylallyladenosine in the intracellular. MNXR63935_i (EC 2.5.1.75), encoded by MetaCyc_GIXW_1518_MONOMER.
- H(+) + 2 phosphate <-> diphosphate(3-) + H2O in the intracellular. diphosphate phosphohydrolase (EC 3.6.1.1), encoded by MetaCyc_GIXW_207_MONOMER or MetaCyc_GIXW_2018_MONOMER. KEGG R00004.
- diphosphate(3-) + AMP + 3-[(3aS,4S,7aS)-7a-methyl-1,5-dioxo-octahydro-1H-inden-4-yl]propanoyl-CoA <-> CoA + ATP + 9,17-dioxo-1,2,3,4,10,19-hexanorandrostan-5-oate in the intracellular. MNXR22341_i (EC 6.2.1.3), encoded by MetaCyc_GIXW_1681_MONOMER.
- Dimethylallyl diphosphate + 3-methyl-1-(2,4,6-trihydroxyphenyl)butan-1-one <-> H(+) + 4-prenylphlorisovalerophenone + diphosphate(3-) in the intracellular. MNXR63392_i (EC 2.5.1.-), encoded by MetaCyc_GIXW_264_MONOMER.
- diphosphate(3-) + diprenylphlorisovalerophenone <-> 4-prenylphlorisovalerophenone + Dimethylallyl diphosphate in the intracellular. MNXR63391_i (EC 2.5.1.-), encoded by MetaCyc_GIXW_264_MONOMER.
- diphosphate(3-) + diprenylphlorisobutyrophenone <-> 4-prenylphlorisobutyrophenone + Dimethylallyl diphosphate in the intracellular. MNXR63394_i (EC 2.5.1.-), encoded by MetaCyc_GIXW_264_MONOMER.
- H(+) + a 1,2-diacylglycerol-3-phosphate + CTP(3-) <-> diphosphate(3-) + a CDP-2,3,4-saturated-diacylglycerol in the intracellular. MNXR63932_i (EC 2.7.7.41), encoded by MetaCyc_GIXW_1572_MONOMER.
- 2 H(+) + diphosphate(3-) + AMP + a [tRNAIle2]-2-lysidine34 <-> a [tRNAIle2]-cytidine34 + ATP + L-lysinium(1+) in the intracellular. MNXR63196_i (EC 6.3.4.19), encoded by MetaCyc_GIXW_210_MONOMER.
- H(+) + ATP + molybdopterin(3-) <-> diphosphate(3-) + adenylyl-molybdopterin in the intracellular. MNXR63502_i (EC 2.7.7.75), encoded by MetaCyc_GIXW_176_MONOMER.
- H(+) + molybdic acid + adenylyl-molybdopterin <-> 3 H(+) + AMP + H2O + MoO2-molybdopterin cofactor in the intracellular. adenylyl-molybdopterin:molybdate molybdate transferase (AMP-forming) (EC 2.10.1.1), encoded by MetaCyc_GIXW_174_MONOMER. KEGG R09735.
- H(+) + isobutyryl-CoA + FAD <-> H(+) + FADH2 + methylacrylyl-CoA in the intracellular. MNXR62024_i (EC 1.3.8.-), encoded by MetaCyc_GIXW_421_MONOMER.
- H2O + methylacrylyl-CoA <-> 3-hydroxy-2-methylpropanoyl-CoA(4-) in the intracellular. MNXR62029_i (EC 4.2.1.17), encoded by MetaCyc_GIXW_412_MONOMER or MetaCyc_GIXW_696_MONOMER or MetaCyc_GIXW_1877_MONOMER.
- H(+) + CoA + 3-hydroxy-2-isobutyrate <-> 3-hydroxy-2-methylpropanoyl-CoA(4-) + H2O in the intracellular. 3-Hydroxy-2-methylpropanoyl-CoA hydrolase (EC 3.1.2.4), encoded by MetaCyc_GIXW_1877_MONOMER. KEGG R03352.
- 2 H2O + acetaldehyde <-> hydrogen peroxide + ethanol in the intracellular. MNXR1047_i (EC 1.11.1.6), encoded by MetaCyc_GIXW_2147_MONOMER.
- H2O + uroporphyrinogen III(8-) <-> hydroxymethylbilane in the intracellular. MNXR32575_i (EC 4.2.1.75), encoded by MetaCyc_GIXW_1783_MONOMER.
- 4 H(+) + H2O + 4 porphobilinogen(1-) <-> 4 H(+) + 4 NH4(+) + hydroxymethylbilane in the intracellular. MNXR37222_i (EC 2.5.1.61), encoded by MetaCyc_GIXW_245_MONOMER.
- NH4(+) + 2-oxobutanoate <-> L-homoserine zwitterion in the intracellular. MNXR5580_i (EC 4.4.1.1), encoded by MetaCyc_GIXW_1459_MONOMER.
- L-homoserine zwitterion <-> H(+) + 2-aminobut-2-enoate: C4H6NO2 + H2O in the intracellular. RXN-14049, encoded by MetaCyc_GIXW_1459_MONOMER.
- L-cystathionine dizwitterion <-> H(+) + 2-aminobut-2-enoate: C4H6NO2 + L-cysteine zwitterion in the intracellular. RXN-14048, encoded by MetaCyc_GIXW_1459_MONOMER.
- (5-hydroxyindol-3-yl)acetaldehyde + L-cysteine zwitterion <-> 5-hydroxyindole thiazolidine carboxylate + H2O in the intracellular. MNXR21031_i, no gene assigned.
- H2O + cystine zwitterion <-> NH4(+) + pyruvate + 3-disulfanyl-L-alanine zwitterion in the intracellular. MNXR37072_i (EC 4.4.1.-), encoded by MetaCyc_GIXW_1459_MONOMER.
- alpha-aminobutyric acid + H2O <-> 2-oxobutanoate + NH4(+) + 2 H(+) in the intracellular. RXN-14033, encoded by MetaCyc_GIXW_1459_MONOMER.
- 7 H(+) + nitrite + 6 a reduced c-type cytochrome <-> NH4(+) + 2 H2O + 6 ferricytochrome c in the intracellular. MNXR61471_i (EC 1.7.2.2), no gene assigned.
- nitrite + ferricytochrome <-> nitrate + ferrocytochrome in the intracellular. MNXR62049_i (EC 1.9.6.1), encoded by MetaCyc_GIXW_519_MONOMER or MetaCyc_GIXW_521_MONOMER.
- L-canavanine + fumarate(2-) <-> canavaninosuccinate in the intracellular. MNXR22505_i (EC 4.3.2.1), encoded by MetaCyc_GIXW_1286_MONOMER.
- thioredoxin <-> thioredoxin disulfide + 2 e(-) in the intracellular. MNXR64198_i, no gene assigned.
- thioredoxin + ribonucleoside diphosphate <-> thioredoxin disulfide + H2O + 2'-deoxyribonucleoside diphosphate in the intracellular. 2'-Deoxyribonucleoside diphosphate:oxidized-thioredoxin 2'-oxidoreductase (EC 1.17.4.1), encoded by MetaCyc_GIXW_1510_MONOMER or MetaCyc_GIXW_1764_MONOMER or MetaCyc_GIXW_1765_MONOMER. KEGG R04294.